One subsystem of 1260918.5 (emmamglass/ProbioticsAndWomensHealth), a genome-scale metabolic model of Mycobacterium fragae: 3 reactions and 4 genes.
The model file names no subsystems; reactions are grouped by the subsystem or pathway that their identifiers have in BiGG, VMH, KEGG or MetaCyc, so a group may be only a fragment of its pathway.
The model names genes by KEGG entries, such as mnv:MNVI_43810. These are probably homologs, not this organism's own genes.

reaction | equation | compartment | EC | gene rule | PMID
UDP-N-acetylmuramate:L-alanine ligase (ADP-forming) | L-Alanine + UDP-MurNAc + ATP => UDP-N-acetylmuramoyl-L-alanine + ADP + Phosphate + H+ | cytosol | 6.3.2.8 | mnv:MNVI_43810 or ndk:I601_2734 | -
UDP-N-acetylmuramoyl-L-alanine:D-glutamate ligase(ADP-forming) | UDP-N-acetylmuramoyl-L-alanine + ATP + D-Glutamate => UDP-N-acetylmuramoyl-L-alanyl-D-glutamate + ADP + Phosphate + H+ | cytosol | 6.3.2.9 | mnv:MNVI_43840 | -
Glutamate Racemase | L-Glutamate <=> D-Glutamate | cytosol | 5.1.1.3 | mul:MUL_3925 | -

Genes: mnv:MNVI_43810, ndk:I601_2734, mul:MUL_3925, mnv:MNVI_43840

Subsystem: D-Glutamine and D-glutamate metabolism